Fatty acid synthesis in an organism or community that the file does not name
Subsystem of zhow (y1zh2/the-GEM-of-Kosakonia), a genome-scale metabolic model of an organism or community that the file does not name. It holds 4 reactions and 4 genes.
The model file names no subsystems; reactions are grouped by the subsystem or pathway that their identifiers have in BiGG, VMH, KEGG or MetaCyc, so a group may be only a fragment of its pathway.

1. Fatty acid biosynthesis (n-C14:1) (FASC141ACP)
   Dodecanoyl-ACP (n-C12:0ACP) + 2 H+ + Malonyl-[acyl-carrier protein] + NADPH => Acyl carrier protein + CO2 + H2O + NADP+ + Cis-tetradec-7-enoyl-[acyl-carrier protein] (n-C14:1)  (cytosol)
   Genes: orf01710

2. B-ketoacyl synthetase (octadecanoate) (KAS13), EC 2.3.1.41
   Acetyl-CoA + 23 H+ + 8 Malonyl CoA + 16 NADPH => 8 CO2 + 9 CoA + 7 H2O + 16 NADP+ + Octadecanoate (n-C18:0)  (cytosol)
   Genes: orf02766 and orf04153 and orf04155

3. B-ketoacyl synthetase (n-C18:1) (KAS17)
   Acetyl-CoA + 22 H+ + 8 Malonyl CoA + 15 NADPH => 8 CO2 + 9 CoA + 7 H2O + 15 NADP+ + Octadecenoate (n-C18:1)  (cytosol)
   Genes: orf02766 and orf04153 and orf04155

4. B-ketoacyl synthetase (n-C16:1) (KAS7)
   Acetyl-CoA + 19 H+ + 7 Malonyl CoA + 13 NADPH => 7 CO2 + 8 CoA + 6 H2O + Hexadecenoate (n-C16:1) + 13 NADP+  (cytosol)
   Genes: orf02766 and orf04153 and orf04155

Genes: orf01710, orf02766, orf04153, orf04155